A KEGG organism pathway
Organism: Corynebacterium ulcerans 210932 (Prokaryotes > Bacteria > Actinomycetota > Corynebacterium)
Genes are placed on KEGG's reference pathway by orthology. The organism may not use every step.

Reaction sequence 1
1. Pimeloyl-[acyl-carrier protein] => 8-Amino-7-oxononanoate. Pimeloyl-[acyl-carrier protein] + L-Alanine <=> 8-Amino-7-oxononanoate + Acyl-carrier protein + CO2 (R10124, EC 2.3.1.47). Catalysed by 8-amino-7-oxononanoate synthase: bioF (Cul210932_1346).
2. New starting compound: Pimeloyl-CoA => 8-Amino-7-oxononanoate. Pimeloyl-CoA + L-Alanine <=> 8-Amino-7-oxononanoate + CoA + CO2 (R03210, EC 2.3.1.47). Catalysed by 8-amino-7-oxononanoate synthase: bioF.
3. 8-Amino-7-oxononanoate => 7,8-Diaminononanoate. S-Adenosyl-L-methionine + 8-Amino-7-oxononanoate <=> S-Adenosyl-4-methylthio-2-oxobutanoate + 7,8-Diaminononanoate (R03231, EC 2.6.1.62). Catalysed by adenosylmethionine---8-amino-7-oxononanoate aminotransferase: bioA (Cul210932_1082).
4. 7,8-Diaminononanoate => Dethiobiotin. ATP + 7,8-Diaminononanoate + CO2 <=> ADP + Orthophosphate + Dethiobiotin (R03182, EC 6.3.3.3). Catalysed by dethiobiotin synthetase: bioD1 (Cul210932_1080), bioD2 (Cul210932_1083).
5. Dethiobiotin => Biotin. Dethiobiotin + Sulfur donor + 2 S-Adenosyl-L-methionine + 2 e- + 2 H+ <=> Biotin + 2 L-Methionine + 2 5'-Deoxyadenosine (R01078, EC 2.8.1.6). Catalysed by biotin synthase: bioB (Cul210932_1010), Cul210932_0094.

Further reactions
  Pimelate => Pimeloyl-CoA. ATP + Pimelate + CoA <=> AMP + Diphosphate + Pimeloyl-CoA (R03209, EC 6.2.1.14). Catalysed by 6-carboxyhexanoate--CoA ligase: bioW (Cul210932_1345).
  8-Amino-7-(carboxyamino)nonanoate => Dethiobiotin. 8-Amino-7-(carboxyamino)nonanoate + ATP <=> Dethiobiotin + ADP + Orthophosphate (R12934, EC 6.3.3.3). Catalysed by dethiobiotin synthetase: bioD1, bioD2.
  Biotin => Biotinyl-5'-AMP. ATP + Biotin <=> Diphosphate + Biotinyl-5'-AMP (R01074, EC 6.3.4.15). Catalysed by BirA family transcriptional regulator, biotin operon repressor / biotin---[acetyl-CoA-carboxylase] ligase: birA (Cul210932_0564).
  Biotinyl-5'-AMP => Holo-[carboxylase]. Biotinyl-5'-AMP + Apo-[carboxylase] <=> AMP + Holo-[carboxylase] (R05145, EC 6.3.4.15). Catalysed by BirA family transcriptional regulator, biotin operon repressor / biotin---[acetyl-CoA-carboxylase] ligase: birA.

Name of this pathway: Biotin metabolism - Corynebacterium ulcerans 210932
KEGG pathway cun00780
Class: Metabolism > Metabolism of cofactors and vitamins

Biotin (vitamin H or vitamin B7) is the essential cofactor of biotin-dependent carboxylases, such as pyruvate carboxylase and acetyl-CoA carboxylase. Mammals cannot synthesize biotin, while in bacteria, fungi, and plants it is synthesized from pimelate thioester through different pathways. In E. coli and many organisms, pimelate thioester is derived from malonyl-ACP. The pathway starts with the methylation to malonyl-ACP methyl ester, followed by the fatty acid chain elongation cycle to form pimeloyl-ACP methyl ester, which is then demethylated to form pimeloyl-ACP. Pimeloyl-ACP is converted to biotin through the final four steps in the biotin bicyclic ring assembly, which are conserved among biotin-producing organisms. In B. subtilis, biotin is derived from pimeloyl-ACP formed by oxidative cleavage of long-chain acyl-ACPs. Some bacteria synthesize biotin from pimeloyl-CoA derived from pimelate. Biotin is covalently attached to biotin-dependent carboxylase by biotin protein ligase, also known as holocarboxylase synthase in mammals, to form an active holocarboxylase. After degradation of the biotinylated carboxylase into biocytin, it is further degraded by biotinidase to release free biotin, which is recycled in holocarboxylase synthesis. Biotin is catabolized by beta-oxidation of the valeric acid side chain or oxidation of sulfur in the heterocyclic ring.

Modules complete in this genome
  Biotin biosynthesis, pimeloyl-ACP/CoA => biotin (M00123)
  Biotin biosynthesis, BioW pathway, pimelate => pimeloyl-CoA => biotin (M00577)
